platensimycin biosynthesis in an organism or community that the file does not name
Subsystem of bin1 (pavan-kumar-s/community_modelling), a genome-scale metabolic model of an organism or community that the file does not name. It holds 62 reactions and 15 genes.

1. ATP:L-aspartate 4-phosphotransferase (rxn00337_c0), EC 2.7.2.4
   ATP + L-Aspartate ⇌ ADP + 4-Phospho-L-aspartate  (cytosol)
   Genes: NODE_35_23847_21478 or NODE_5_122671_125130
   KEGG R00480; MetaNetX MNXR96085

2. L-Aspartate-4-semialdehyde:NADP+ oxidoreductase (phosphorylating) (rxn01643_c0), EC 1.2.1.11
   Phosphate + NADP + L-Aspartate4-semialdehyde ⇌ H+ + NADPH + 4-Phospho-L-aspartate  (cytosol)
   Genes: NODE_8_206626_207726
   KEGG R02291; MetaNetX MNXR96039

3. Succinyl-CoA:acetyl-CoA C-acyltransferase (rxn00598_c0), EC 2.3.1.16
   CoA + 3-Oxoadipyl-CoA → Acetyl-CoA + Succinyl-CoA  (cytosol)
   Genes: NODE_1_27610_28917 or NODE_1_1419717_1420889 or NODE_1_826870_828063 or NODE_1_1290688_1289486 or NODE_2_265083_263920 or NODE_32_81597_80437 or NODE_43_6507_7667
   KEGG R00829; MetaNetX MNXR94967

4. acetyl-CoA:propanoyl-CoA 2-C-acetyltransferase (rxn00676_c0), EC 2.3.1.16
   Acetyl-CoA + Propionyl-CoA ⇌ CoA + 2-Methylacetoacetyl-CoA  (cytosol)
   Genes: NODE_1_27610_28917 or NODE_1_1419717_1420889 or NODE_1_826870_828063 or NODE_1_1290688_1289486 or NODE_2_265083_263920 or NODE_32_81597_80437 or NODE_43_6507_7667
   KEGG R00927; MetaNetX MNXR95195

5. butanoyl-CoA:acetyl-CoA C-butanoyltransferase (rxn00874_c0), EC 2.3.1.16, 2.3.1.9
   Acetyl-CoA + Butyryl-CoA ⇌ CoA + 3-Oxohexanoyl-CoA  (cytosol)
   Genes: NODE_1_27610_28917 or NODE_1_1419717_1420889 or NODE_1_826870_828063 or NODE_1_1290688_1289486 or NODE_2_265083_263920 or NODE_32_81597_80437 or NODE_43_6507_7667
   KEGG R01177; MetaNetX MNXR95196

6. (S)-Hydroxyhexanoyl-CoA:NAD+ oxidoreductase (rxn03249_c0), EC 1.1.1.35
   NAD + (S)-Hydroxyhexanoyl-CoA ⇌ H+ + NADH + 3-Oxohexanoyl-CoA  (cytosol)
   Genes: (NODE_1_28920_31061 or NODE_32_83796_81610 or NODE_43_4308_6494) and NODE_1_825034_826449
   KEGG R04748; MetaNetX MNXR100543

7. Octanoyl-CoA:acetyl-CoA C-acyltransferase (rxn02680_c0), EC 2.3.1.16
   Acetyl-CoA + Octanoyl-CoA ⇌ CoA + 3-Oxodecanoyl-CoA  (cytosol)
   Genes: NODE_1_27610_28917 or NODE_1_1419717_1420889 or NODE_1_826870_828063 or NODE_1_1290688_1289486 or NODE_2_265083_263920 or NODE_32_81597_80437 or NODE_43_6507_7667
   KEGG R03778; MetaNetX MNXR95198

8. (S)-Hydroxydecanoyl-CoA:NAD+ oxidoreductase (rxn03244_c0), EC 1.1.1.35
   NAD + (S)-Hydroxydecanoyl-CoA ⇌ H+ + NADH + 3-Oxodecanoyl-CoA  (cytosol)
   Genes: (NODE_1_28920_31061 or NODE_32_83796_81610 or NODE_43_4308_6494) and NODE_1_825034_826449
   KEGG R04743; MetaNetX MNXR100545

9. myristoyl-CoA:acetylCoA C-myristoyltransferase (rxn02804_c0), EC 2.3.1.16
   Acetyl-CoA + Myristoyl-CoA ⇌ CoA + 3-Oxopalmitoyl-CoA  (cytosol)
   Genes: NODE_1_27610_28917 or NODE_1_1419717_1420889 or NODE_1_826870_828063 or NODE_1_1290688_1289486 or NODE_2_265083_263920 or NODE_32_81597_80437 or NODE_43_6507_7667
   KEGG R03991; MetaNetX MNXR95203

10. (S)-3-Hydroxyhexadecanoyl-CoA:NAD+ oxidoreductase (rxn03239_c0), EC 1.1.1.35
   NAD + (S)-3-Hydroxyhexadecanoyl-CoA ⇌ H+ + NADH + 3-Oxopalmitoyl-CoA  (cytosol)
   Genes: (NODE_1_28920_31061 or NODE_32_83796_81610 or NODE_43_4308_6494) and NODE_1_825034_826449
   KEGG R04737; MetaNetX MNXR100548

11. Decanoyl-CoA:acetyl-CoA C-acyltransferase (rxn03243_c0), EC 2.3.1.16
   Acetyl-CoA + Decanoyl-CoA ⇌ CoA + 3-Oxododecanoyl-CoA  (cytosol)
   Genes: NODE_1_27610_28917 or NODE_1_1419717_1420889 or NODE_1_826870_828063 or NODE_1_1290688_1289486 or NODE_2_265083_263920 or NODE_32_81597_80437 or NODE_43_6507_7667
   KEGG R04742; MetaNetX MNXR95200

12. (S)-3-Hydroxydodecanoyl-CoA:NAD+ oxidoreductase (rxn03242_c0), EC 1.1.1.35
   NAD + (S)-3-Hydroxydodecanoyl-CoA ⇌ H+ + NADH + 3-Oxododecanoyl-CoA  (cytosol)
   Genes: (NODE_1_28920_31061 or NODE_32_83796_81610 or NODE_43_4308_6494) and NODE_1_825034_826449
   KEGG R04741; MetaNetX MNXR100546

13. Hexanoyl-CoA:acetyl-CoA C-acyltransferase (rxn03248_c0), EC 2.3.1.16
   Acetyl-CoA + Hexanoyl-CoA ⇌ CoA + 3-Oxooctanoyl-CoA  (cytosol)
   Genes: NODE_1_27610_28917 or NODE_1_1419717_1420889 or NODE_1_826870_828063 or NODE_1_1290688_1289486 or NODE_2_265083_263920 or NODE_32_81597_80437 or NODE_43_6507_7667
   KEGG R04747; MetaNetX MNXR109092

14. (S)-Hydroxyoctanoyl-CoA:NAD+ oxidoreductase (rxn03246_c0), EC 1.1.1.35
   NAD + (S)-Hydroxyoctanoyl-CoA ⇌ H+ + NADH + 3-Oxooctanoyl-CoA  (cytosol)
   Genes: (NODE_1_28920_31061 or NODE_32_83796_81610 or NODE_43_4308_6494) and NODE_1_825034_826449
   KEGG R04745; MetaNetX MNXR100544

15. rxn03796 (rxn03796_c0), EC 2.3.1.16
   CoA + Benzoyl acetyl-CoA ⇌ H+ + Acetyl-CoA + Benzoyl-CoA  (cytosol)
   Genes: NODE_1_27610_28917 or NODE_1_1419717_1420889 or NODE_1_826870_828063 or NODE_1_1290688_1289486 or NODE_2_265083_263920 or NODE_32_81597_80437 or NODE_43_6507_7667
   KEGG R05506; MetaNetX MNXR109642

16. Acyl-CoA:acetyl-CoA C-acyltransferase (rxn05831_c0), EC 2.3.1.16
   Acetyl-CoA + Acyl-CoA ⇌ CoA + 3-Oxoacyl-CoA  (cytosol)
   Genes: NODE_1_27610_28917 or NODE_1_1419717_1420889 or NODE_1_826870_828063 or NODE_1_1290688_1289486 or NODE_2_265083_263920 or NODE_32_81597_80437 or NODE_43_6507_7667
   KEGG R00391; MetaNetX MNXR100928

17. (3S)-3-Hydroxyacyl-CoA:NAD+ oxidoreductase (rxn06037_c0), EC 1.1.1.35
   NAD + (S)-3-Hydroxyacyl-CoA ⇌ H+ + NADH + 3-Oxoacyl-CoA  (cytosol)
   Genes: (NODE_1_28920_31061 or NODE_32_83796_81610 or NODE_43_4308_6494) and NODE_1_825034_826449
   KEGG R01778; MetaNetX MNXR100551

18. Lauroyl-CoA:acetyl-CoA C-acyltransferase (rxn06510_c0), EC 2.3.1.16
   Acetyl-CoA + Lauroyl-CoA ⇌ CoA + 3-Oxotetradecanoyl-CoA  (cytosol)
   Genes: NODE_1_27610_28917 or NODE_1_1419717_1420889 or NODE_1_826870_828063 or NODE_1_1290688_1289486 or NODE_2_265083_263920 or NODE_32_81597_80437 or NODE_43_6507_7667
   KEGG R03858; MetaNetX MNXR95201

19. (S)-3-Hydroxytetradecanoyl-CoA:NAD+ oxidoreductase (rxn06777_c0), EC 1.1.1.35
   H+ + NADH + 3-Oxotetradecanoyl-CoA → NAD + (S)-3-Hydroxytetradecanoyl-CoA  (cytosol)
   Genes: (NODE_1_28920_31061 or NODE_32_83796_81610 or NODE_43_4308_6494) and NODE_1_825034_826449
   KEGG R04739; MetaNetX MNXR100547

20. (S)-3-Hydroxytetradecanoyl-CoA hydro-lyase (rxn03241_c0), EC 4.2.1.17
   (S)-3-Hydroxytetradecanoyl-CoA ⇌ H2O + (2E)-Tetradecenoyl-CoA  (cytosol)
   Genes: (NODE_1_28920_31061 or NODE_32_83796_81610 or NODE_43_4308_6494) and NODE_1_823514_824236
   KEGG R04740; MetaNetX MNXR97891

21. rxn07681 (rxn07681_c0), EC 2.3.1.16
   Acetyl-CoA + OPC6-CoA ⇌ CoA + 3-Oxo-OPC8-CoA  (cytosol)
   Genes: NODE_1_27610_28917 or NODE_1_1419717_1420889 or NODE_1_826870_828063 or NODE_1_1290688_1289486 or NODE_2_265083_263920 or NODE_32_81597_80437 or NODE_43_6507_7667
   KEGG R07891; MetaNetX MNXR111474

22. rxn07680 (rxn07680_c0), EC 1.1.1.35
   NAD + 3-Hydroxy-OPC8-CoA ⇌ H+ + NADH + 3-Oxo-OPC8-CoA  (cytosol)
   Genes: (NODE_1_28920_31061 or NODE_32_83796_81610 or NODE_43_4308_6494) and NODE_1_825034_826449
   KEGG R07890; MetaNetX MNXR111473

23. rxn07685 (rxn07685_c0), EC 2.3.1.16
   Acetyl-CoA + OPC4-CoA ⇌ CoA + 3-Oxo-OPC6-CoA  (cytosol)
   Genes: NODE_1_27610_28917 or NODE_1_1419717_1420889 or NODE_1_826870_828063 or NODE_1_1290688_1289486 or NODE_2_265083_263920 or NODE_32_81597_80437 or NODE_43_6507_7667
   KEGG R07895; MetaNetX MNXR111478

24. rxn07684 (rxn07684_c0), EC 1.1.1.35
   NAD + 3-Hydroxy-OPC6-CoA ⇌ H+ + NADH + 3-Oxo-OPC6-CoA  (cytosol)
   Genes: (NODE_1_28920_31061 or NODE_32_83796_81610 or NODE_43_4308_6494) and NODE_1_825034_826449
   KEGG R07894; MetaNetX MNXR111477

25. rxn07689 (rxn07689_c0), EC 2.3.1.16
   Acetyl-CoA + (+)-7-Isojasmonic acid CoA ⇌ CoA + 3-Oxo-OPC4-CoA  (cytosol)
   Genes: NODE_1_27610_28917 or NODE_1_1419717_1420889 or NODE_1_826870_828063 or NODE_1_1290688_1289486 or NODE_2_265083_263920 or NODE_32_81597_80437 or NODE_43_6507_7667
   KEGG R07899; MetaNetX MNXR111482

26. rxn07688 (rxn07688_c0), EC 1.1.1.35
   NAD + 3-Hydroxy-OPC4-CoA ⇌ H+ + NADH + 3-Oxo-OPC4-CoA  (cytosol)
   Genes: (NODE_1_28920_31061 or NODE_32_83796_81610 or NODE_43_4308_6494) and NODE_1_825034_826449
   KEGG R07898; MetaNetX MNXR111481

27. rxn07727 (rxn07727_c0), EC 2.3.1.16
   Acetyl-CoA + (4Z,7Z,10Z,13Z,16Z,19Z)-Docosahexaenoyl-CoA ⇌ CoA + (6Z,9Z,12Z,15Z,18Z,21Z)-3-Oxotetracosahexa-6,9,12,15,18,21-enoyl-CoA  (cytosol)
   Genes: NODE_1_27610_28917 or NODE_1_1419717_1420889 or NODE_1_826870_828063 or NODE_1_1290688_1289486 or NODE_2_265083_263920 or NODE_32_81597_80437 or NODE_43_6507_7667
   KEGG R07937; MetaNetX MNXR111520

28. rxn07743 (rxn07743_c0), EC 2.3.1.16
   Acetyl-CoA + (4Z,7Z,10Z,13Z,16Z)-Docosapentaenoyl-CoA ⇌ CoA + (6Z,9Z,12Z,15Z,18Z)-3-Oxotetracosapenta-6,9,12,15,18-enoyl-CoA  (cytosol)
   Genes: NODE_1_27610_28917 or NODE_1_1419717_1420889 or NODE_1_826870_828063 or NODE_1_1290688_1289486 or NODE_2_265083_263920 or NODE_32_81597_80437 or NODE_43_6507_7667
   KEGG R07953; MetaNetX MNXR111536

29. 7-methyl-3-oxo-6-octenoyl-CoA:acetyl-CoA C-acyltransferase (rxn07880_c0), EC 2.3.1.16
   CoA + 7-Methyl-3-oxo-6-octenoyl-CoA ⇌ Acetyl-CoA + 5-Methylhex-4-enoyl-CoA  (cytosol)
   Genes: NODE_1_27610_28917 or NODE_1_1419717_1420889 or NODE_1_826870_828063 or NODE_1_1290688_1289486 or NODE_2_265083_263920 or NODE_32_81597_80437 or NODE_43_6507_7667
   KEGG R08091; MetaNetX MNXR111670

30. 3-methylcrotonyl-CoA:acetyl-CoA C-acyltransferase (rxn07884_c0), EC 2.3.1.16
   CoA + 5-Methyl-3-oxo-4-hexenoyl-CoA ⇌ H+ + Acetyl-CoA + Dimethylacryloyl-CoA  (cytosol)
   Genes: NODE_1_27610_28917 or NODE_1_1419717_1420889 or NODE_1_826870_828063 or NODE_1_1290688_1289486 or NODE_2_265083_263920 or NODE_32_81597_80437 or NODE_43_6507_7667
   KEGG R08095; MetaNetX MNXR111674

31. 3-Hydroxyisopentyl-CoA hydro-lyase (rxn02888_c0), EC 4.2.1.17
   3-Hydroxyisovaleryl-CoA ⇌ H2O + H+ + Dimethylacryloyl-CoA  (cytosol)
   Genes: (NODE_1_28920_31061 or NODE_32_83796_81610 or NODE_43_4308_6494) and NODE_1_823514_824236
   KEGG R04137; MetaNetX MNXR97882

32. (S)-3-Hydroxybutanoyl-CoA:NAD+ oxidoreductase (rxn01451_c0), EC 1.1.1.35
   NAD + (S)-3-Hydroxybutyryl-CoA ⇌ H+ + NADH + Acetoacetyl-CoA  (cytosol)
   Genes: (NODE_1_28920_31061 or NODE_32_83796_81610 or NODE_43_4308_6494) and NODE_1_825034_826449
   KEGG R01975; MetaNetX MNXR100541

33. 3-Hydroxypropionyl-CoA hydro-lyase (rxn02181_c0), EC 4.2.1.17
   3-Hydroxypropanoyl-CoA ⇌ H2O + Acrylyl-CoA  (cytosol)
   Genes: (NODE_1_28920_31061 or NODE_32_83796_81610 or NODE_43_4308_6494) and NODE_1_823514_824236
   KEGG R03045; MetaNetX MNXR100691

34. (S)-3-Hydroxydodecanoyl-CoA hydro-lyase (rxn02911_c0), EC 4.2.1.17
   (S)-3-Hydroxydodecanoyl-CoA ⇌ H2O + (2E)-Dodecenoyl-CoA  (cytosol)
   Genes: (NODE_1_28920_31061 or NODE_32_83796_81610 or NODE_43_4308_6494) and NODE_1_823514_824236
   KEGG R04170; MetaNetX MNXR97890

35. (2S,3S)-3-Hydroxy-2-methylbutanoyl-CoA hydro-liase (rxn02934_c0), EC 4.2.1.17
   2-methyl-3-hydroxy-butyryl-CoA ⇌ H2O + Tiglyl-CoA  (cytosol)
   Genes: (NODE_1_28920_31061 or NODE_32_83796_81610 or NODE_43_4308_6494) and NODE_1_823514_824236
   KEGG R04204; MetaNetX MNXR97894

36. Enoyl-CoA-hydratase-1 (rxn13450_c0), EC 4.2.1.17
   H2O + H+ + Tiglyl-CoA ⇌ 3-Hydroxy-2-methyl-butyryl-CoA  (cytosol)
   Genes: (NODE_1_28920_31061 or NODE_32_83796_81610 or NODE_43_4308_6494) and NODE_1_823514_824236

37. (S)-3-Hydroxyisobutyryl-CoA hydro-lyase (rxn02949_c0), EC 4.2.1.17
   H2O + Methacrylyl-CoA ⇌ (S)-3-Hydroxyisobutyryl-CoA  (cytosol)
   Genes: (NODE_1_28920_31061 or NODE_32_83796_81610 or NODE_43_4308_6494) and NODE_1_823514_824236
   MetaNetX MNXR97885

38. (S)-3-Hydroxyhexadecanoyl-CoA hydro-lyase (rxn03240_c0), EC 4.2.1.17
   (S)-3-Hydroxyhexadecanoyl-CoA ⇌ H2O + (2E)-Hexadecenoyl-CoA  (cytosol)
   Genes: (NODE_1_28920_31061 or NODE_32_83796_81610 or NODE_43_4308_6494) and NODE_1_823514_824236
   KEGG R04738; MetaNetX MNXR97892

39. (S)-Hydroxydecanoyl-CoA hydro-lyase (rxn03245_c0), EC 4.2.1.17
   (S)-Hydroxydecanoyl-CoA ⇌ H2O + (2E)-Decenoyl-CoA  (cytosol)
   Genes: (NODE_1_28920_31061 or NODE_32_83796_81610 or NODE_43_4308_6494) and NODE_1_823514_824236
   KEGG R04744; MetaNetX MNXR97889

40. (S)-Hydroxyoctanoyl-CoA hydro-lyase (rxn03247_c0), EC 4.2.1.17
   (S)-Hydroxyoctanoyl-CoA ⇌ H2O + (2E)-Octenoyl-CoA  (cytosol)
   Genes: (NODE_1_28920_31061 or NODE_32_83796_81610 or NODE_43_4308_6494) and NODE_1_823514_824236
   KEGG R04746; MetaNetX MNXR97888

41. (S)-Hydroxyhexanoyl-CoA hydro-lyase (rxn03250_c0), EC 4.2.1.17
   (S)-Hydroxyhexanoyl-CoA ⇌ H2O + (2E)-Hexenoyl-CoA  (cytosol)
   Genes: (NODE_1_28920_31061 or NODE_32_83796_81610 or NODE_43_4308_6494) and NODE_1_823514_824236
   KEGG R04749; MetaNetX MNXR97886

42. 3alpha,7alpha,24-trihydroxy-5beta-cholestanoyl-CoA:NAD+ oxidoreductase (rxn03287_c0), EC 1.1.1.35
   NAD + 3alpha,7alpha,24-Trihydroxy-5beta-cholestanoyl-CoA ⇌ H+ + NADH + 3alpha,7alpha-Dihydroxy-5beta-24-oxocholestanoyl-CoA  (cytosol)
   Genes: (NODE_1_28920_31061 or NODE_32_83796_81610 or NODE_43_4308_6494) and NODE_1_825034_826449
   KEGG R04810; MetaNetX MNXR109134

43. acetyl-CoA C-acyltransferase, putative / 3-ketoacyl-CoA thiolase, putative (rxn03288_c0), EC 2.3.1.16
   CoA + 3alpha,7alpha-Dihydroxy-5beta-24-oxocholestanoyl-CoA → Propionyl-CoA + Chenodeoxyglycocholoyl-CoA  (cytosol)
   Genes: NODE_1_27610_28917 or NODE_1_1419717_1420889 or NODE_1_826870_828063 or NODE_1_1290688_1289486 or NODE_2_265083_263920 or NODE_32_81597_80437 or NODE_43_6507_7667

44. 3alpha,7alpha,12alpha,24-tetrahydroxy-5beta-cholestanoyl-CoA:NAD+ oxidoreductase (rxn03289_c0), EC 1.1.1.35
   NAD + 3alpha,7alpha,12alpha,24-Tetrahydroxy-5beta-cholestanoyl-CoA ⇌ H+ + NADH + 3alpha,7alpha,12alpha-Trihydroxy-5beta-24-oxocholestanoyl-CoA  (cytosol)
   Genes: (NODE_1_28920_31061 or NODE_32_83796_81610 or NODE_43_4308_6494) and NODE_1_825034_826449
   KEGG R04812; MetaNetX MNXR109136

45. 3alpha,7alpha,12alpha,24-tetrahydroxy-5beta-cholestanoyl-CoA:NAD+ oxidoreductase (rxn15495_c0), EC 1.1.1.35
   NAD + (24R,25R)-3alpha,7alpha,12alpha,24-Tetrahydroxy-5beta-cholestan-26- oyl-CoA ⇌ H+ + NADH + 3alpha,7alpha,12alpha-Trihydroxy-5beta-24-oxocholestanoyl-CoA  (cytosol)
   Genes: (NODE_1_28920_31061 or NODE_32_83796_81610 or NODE_43_4308_6494) and NODE_1_825034_826449

46. (3S)-3-Hydroxyacyl-CoA:NAD+ oxidoreductase (rxn03860_c0), EC 1.1.1.35
   NAD + (Hydroxymethylphenyl)succinyl-CoA ⇌ H+ + NADH + Benzoylsuccinyl-CoA  (cytosol)
   Genes: (NODE_1_28920_31061 or NODE_32_83796_81610 or NODE_43_4308_6494) and NODE_1_825034_826449
   KEGG R05575; MetaNetX MNXR109693

47. cis-2-Methyl-5-isopropylhexa-2,5-dienoyl-CoA hydro-lyase (rxn04274_c0), EC 4.2.1.17
   H2O + cis-2-Methyl-5-isopropylhexa-2,5-dienoyl-CoA ⇌ 3-Hydroxy-2,6-dimethyl-5-methylene-heptanoyl-CoA  (cytosol)
   Genes: (NODE_1_28920_31061 or NODE_32_83796_81610 or NODE_43_4308_6494) and NODE_1_823514_824236
   KEGG R06411; MetaNetX MNXR110228

48. trans-2-Methyl-5-isopropylhexa-2,5-dienoyl-CoA hydro-lyase (rxn04275_c0), EC 4.2.1.17
   H2O + trans-2-Methyl-5-isopropylhexa-2,5-dienoyl-CoA ⇌ 3-Hydroxy-2,6-dimethyl-5-methylene-heptanoyl-CoA  (cytosol)
   Genes: (NODE_1_28920_31061 or NODE_32_83796_81610 or NODE_43_4308_6494) and NODE_1_823514_824236
   KEGG R06412; MetaNetX MNXR110229

49. (S)-3-hydroxyacyl-CoA:NAD+ oxidoreductase (rxn04750_c0), EC 1.1.1.35
   H+ + NADH + 3-Oxoadipyl-CoA → NAD + (3S)-3-Hydroxyadipyl-CoA  (cytosol)
   Genes: (NODE_1_28920_31061 or NODE_32_83796_81610 or NODE_43_4308_6494) and NODE_1_825034_826449
   KEGG R06941; MetaNetX MNXR100555

50. (3S)-3-hydroxyacyl-CoA hydro-lyase (rxn04751_c0), EC 4.2.1.17
   H2O + 5-Carboxy-2-pentenoyl-CoA ⇌ H+ + (3S)-3-Hydroxyadipyl-CoA  (cytosol)
   Genes: (NODE_1_28920_31061 or NODE_32_83796_81610 or NODE_43_4308_6494) and NODE_1_823514_824236
   MetaNetX MNXR110666

51. (3S)-3-Hydroxyacyl-CoA hydro-lyase (rxn06216_c0), EC 4.2.1.17
   (S)-3-Hydroxyacyl-CoA ⇌ H2O + trans-2-Enoyl-CoA  (cytosol)
   Genes: (NODE_1_28920_31061 or NODE_32_83796_81610 or NODE_43_4308_6494) and NODE_1_823514_824236
   KEGG R02685; MetaNetX MNXR107667

52. (3R)-3-Hydroxyacyl-CoA hydro-lyase (rxn06347_c0), EC 4.2.1.17
   (R)-3-Hydroxyacyl-CoA ⇌ H2O + cis-2,3-Dehydroacyl-CoA  (cytosol)
   Genes: (NODE_1_28920_31061 or NODE_32_83796_81610 or NODE_43_4308_6494) and NODE_1_823514_824236
   KEGG R03224; MetaNetX MNXR108030

53. rxn07679 (rxn07679_c0), EC 4.2.1.17
   3-Hydroxy-OPC8-CoA ⇌ H2O + trans-2-Enoyl-OPC8-CoA  (cytosol)
   Genes: (NODE_1_28920_31061 or NODE_32_83796_81610 or NODE_43_4308_6494) and NODE_1_823514_824236
   KEGG R07889; MetaNetX MNXR111472

54. rxn07683 (rxn07683_c0), EC 4.2.1.17
   3-Hydroxy-OPC6-CoA ⇌ H2O + trans-2-Enoyl-OPC6-CoA  (cytosol)
   Genes: (NODE_1_28920_31061 or NODE_32_83796_81610 or NODE_43_4308_6494) and NODE_1_823514_824236
   KEGG R07893; MetaNetX MNXR111476

55. rxn07687 (rxn07687_c0), EC 4.2.1.17
   3-Hydroxy-OPC4-CoA ⇌ H2O + trans-2-Enoyl-OPC4-CoA  (cytosol)
   Genes: (NODE_1_28920_31061 or NODE_32_83796_81610 or NODE_43_4308_6494) and NODE_1_823514_824236
   KEGG R07897; MetaNetX MNXR111480

56. 3-hydroxy-5-methylhex-4-enoyl-CoA hydro-lyase (rxn07882_c0), EC 4.2.1.17
   H2O + (2E)-5-Methylhexa-2,4-dienoyl-CoA ⇌ 3-Hydroxy-5-methylhex-4-enoyl-CoA  (cytosol)
   Genes: (NODE_1_28920_31061 or NODE_32_83796_81610 or NODE_43_4308_6494) and NODE_1_823514_824236
   KEGG R08093; MetaNetX MNXR111672

57. 3-hydroxy-5-methylhex-4-enoyl-CoA:NAD+ oxidoreductase (rxn07883_c0), EC 1.1.1.35
   NAD + 3-Hydroxy-5-methylhex-4-enoyl-CoA ⇌ H+ + NADH + 5-Methyl-3-oxo-4-hexenoyl-CoA  (cytosol)
   Genes: (NODE_1_28920_31061 or NODE_32_83796_81610 or NODE_43_4308_6494) and NODE_1_825034_826449
   KEGG R08094; MetaNetX MNXR111673

58. 3-hydroxyacyl-CoA dehydratase (3-hydroxyoctadecanoyl-CoA) (rxn08413_c0), EC 4.2.1.17
   (S)-3-Hydroxyoctadecanoyl-CoA ⇌ H2O + (2E)-Octadecenoyl-CoA  (cytosol)
   Genes: (NODE_1_28920_31061 or NODE_32_83796_81610 or NODE_43_4308_6494) and NODE_1_823514_824236

59. 3-hydroxyacyl-CoA dehydrogenase (3-oxooctadecanoyl-CoA) (rxn08700_c0), EC 1.1.1.35
   NAD + (S)-3-Hydroxyoctadecanoyl-CoA → H+ + NADH + 3-Oxostearoyl-CoA  (cytosol)
   Genes: (NODE_1_28920_31061 or NODE_32_83796_81610 or NODE_43_4308_6494) and NODE_1_825034_826449

60. 3-ketoacyl-CoA thiolase (rxn08767_c0), EC 2.3.1.16
   CoA + 3-Oxostearoyl-CoA → H+ + Acetyl-CoA + Palmitoyl-CoA  (cytosol)
   Genes: NODE_1_27610_28917 or NODE_1_1419717_1420889 or NODE_1_826870_828063 or NODE_1_1290688_1289486 or NODE_2_265083_263920 or NODE_32_81597_80437 or NODE_43_6507_7667

61. Enoyl-CoA hydratase (rxn11152_c0), EC 4.2.1.17
   H2O + H+ + Methacrylyl-CoA ⇌ 3-Hydroxyisobutyryl-CoA  (cytosol)
   Genes: (NODE_1_28920_31061 or NODE_32_83796_81610 or NODE_43_4308_6494) and NODE_1_823514_824236

62. 3-Hydroxy-2-methylpropanoate:NAD+ oxidoreductase (rxn15510_c0), EC 1.1.1.35
   NAD + (2R)-3-hydroxy-2-methylpropanoate ⇌ H+ + NADH + (2S)-2-methyl-3-oxopropanoate  (cytosol)
   Genes: (NODE_1_28920_31061 or NODE_32_83796_81610 or NODE_43_4308_6494) and NODE_1_825034_826449

Genes: NODE_35_23847_21478, NODE_5_122671_125130, NODE_1_27610_28917, NODE_1_1419717_1420889, NODE_1_826870_828063, NODE_1_1290688_1289486, NODE_2_265083_263920, NODE_32_81597_80437, NODE_43_6507_7667, NODE_1_28920_31061, NODE_32_83796_81610, NODE_43_4308_6494, NODE_1_825034_826449, NODE_8_206626_207726, NODE_1_823514_824236